A KEGG organism pathway
Organism: Lactiplantibacillus plantarum 16 (Prokaryotes > Bacteria > Bacilli > Lactiplantibacillus)
Derived from the reference map by orthology, which does not show that the pathway is active here.

Reactions:
  UDP-glucose <=> UDP-glucuronate. UDP-glucose + H2O + 2 NAD+ <=> UDP-glucuronate + 2 NADH + 2 H+ (R00286, EC 1.1.1.22). Catalysed by UDPglucose 6-dehydrogenase: Lp16_H022.
  Xylitol <=> D-Xylulose. Xylitol + NAD+ <=> D-Xylulose + NADH + H+ (R01896, EC 1.1.1.14). Catalysed by L-iditol 2-dehydrogenase: Lp16_2771.
  D-Glucose 1-phosphate => UDP-glucose. UTP + D-Glucose 1-phosphate <=> Diphosphate + UDP-glucose (R00289, EC 2.7.7.9). Catalysed by UTP--glucose-1-phosphate uridylyltransferase: Lp16_0598.
  D-Ribitol 5-phosphate <=> D-Ribulose 5-phosphate. D-Ribitol 5-phosphate + NAD+ <=> D-Ribulose 5-phosphate + NADH + H+ (R01524, EC 1.1.1.137). Catalysed by ribulose-5-phosphate 2-dehydrogenase: Lp16_1406.
  D-Ribulose 5-phosphate <=> D-Xylulose 5-phosphate (R01529, EC 5.1.3.1). Catalysed by ribulose-phosphate 3-epimerase: Lp16_1240.
  D-Ribitol 5-phosphate <=> D-Ribulose 5-phosphate. D-Ribitol 5-phosphate + NADP+ <=> D-Ribulose 5-phosphate + NADPH + H+ (R01525, EC 1.1.1.137). Catalysed by ribulose-5-phosphate 2-dehydrogenase: Lp16_1406.
  D-Ribitol 5-phosphate <=> CDP-ribitol. CTP + D-Ribitol 5-phosphate <=> Diphosphate + CDP-ribitol (R02921, EC 2.7.7.40). Catalysed by D-ribitol-5-phosphate cytidylyltransferase: Lp16_1405.

Name of this pathway: Pentose and glucuronate interconversions - Lactiplantibacillus plantarum 16
KEGG pathway lpz00040
Class: Metabolism > Carbohydrate metabolism
